Tetrahydrobiopterin metabolism in Salmonella enterica subsp enterica serovar Agona str SH11G1113
Subsystem of AGORA2 Salmonella enterica subsp enterica serovar Agona str SH11G1113, a genome-scale metabolic model of Salmonella enterica subsp enterica serovar Agona str SH11G1113, version 2.01. It holds 3 reactions and 2 genes.

reaction | equation | compartment | EC | gene rule | PMID
DHPR: 6, 7-Dihydropteridine Reductase | 6,7-dihydrobiopterin + H+ + NADH -> NAD+ + 5,6,7,8-tetrahydrobiopterin | cytosol | 1.5.1.34 | F434_RS28580 | -
GTPCI: GTP Cyclohydrolase I | GTP + H2O -> 7,8-dihydroneopterin 3-triphosphate(4-) + Formate + H+ | cytosol | 3.5.4.16 | 1263410.4.1869_1.peg | -
r0398: NADPH:6, 7-Dihydropteridine Oxidoreductase Ec:1.5.1.34 | 6,7-dihydrobiopterin + H+ + NADPH -> NADP+ + 5,6,7,8-tetrahydrobiopterin | cytosol | - | F434_RS28580 | -